Penicillin and cephalosporin biosynthesis in Bradyrhizobium sp. (strain BTAi1 / ATCC BAA-1182)
Subsystem of Path2Models BMID000000141758, a genome-scale metabolic model of Bradyrhizobium sp. (strain BTAi1 / ATCC BAA-1182). It holds 1 reaction and 4 genes.
The model assigns no subsystems; reactions are grouped by the KEGG pathway of their KEGG reaction, so a group may be only a fragment of its pathway. Arrows are two-way because the pipeline did not curate directions.

reaction | equation | compartment | EC | gene rule | PMID
Penicillin hydrolase | H2O + penicillin <-> penicilloic acid | intracellular | 3.5.2.6 | BBta_0565 or BBta_2483 or BBta_4439 or BBta_5028 | -